Cardiolipin Biosynthesis CL(20:5(5Z,8Z,11Z,14Z,17Z)/20:3(11Z,14Z,17Z)/16:1(9Z)/16:0) (SMP0248984)

Organism: Homo sapiens
Category: Metabolite Pathway / Metabolic

Description:
Cardiolipin (CL) is an important component of the inner mitochondrial membrane where it constitutes about 20% of the total lipid composition. It is essential for the optimal function of numerous enzymes that are involved in mitochondrial energy metabolism (Wikipedia). Cardiolipin biosynthesis occurs mainly in the mitochondria, but there also exists an alternative synthesis route for CDP-diacylglycerol that takes place in the endoplasmic reticulum. This second route may supplement this pathway. All membrane-localized enzymes are coloured dark green in the image. First, dihydroxyacetone phosphate (or glycerone phosphate) from glycolysis is used by the cytosolic enzyme glycerol-3-phosphate dehydrogenase [NAD(+)] to synthesize sn-glycerol 3-phosphate. Second, the mitochondrial outer membrane enzyme glycerol-3-phosphate acyltransferase esterifies an acyl-group to the sn-1 position of sn-glycerol 3-phosphate to form 1-acyl-sn-glycerol 3-phosphate (lysophosphatidic acid or LPA). Third, the enzyme 1-acyl-sn-glycerol-3-phosphate acyltransferase converts LPA into phosphatidic acid (PA or 1,2-diacyl-sn-glycerol 3-phosphate) by esterifying an acyl-group to the sn-2 position of the glycerol backbone. PA is then transferred to the inner mitochondrial membrane to continue cardiolipin synthesis. Fourth, magnesium-dependent phosphatidate cytidylyltransferase catalyzes the conversion of PA into CDP-diacylglycerol. Fifth, CDP-diacylglycerol--glycerol-3-phosphate 3-phosphatidyltransferase synthesizes phosphatidylglycerophosphate (PGP). Sixth, phosphatidylglycerophosphatase and protein-tyrosine phosphatase dephosphorylates PGP to form phosphatidylglycerol (PG). Last, cardiolipin synthase catalyzes the synthesis of cardiolipin by transferring a phosphatidyl group from a second CDP-diacylglycerol to PG. It requires a divalent metal cation cofactor.

Reactions among these elements:
1. Dihydroxyacetone phosphate + NADH => Glycerol 3-phosphate + NAD; catalyst: Glycerol-3-phosphate dehydrogenase [NAD(+)], cytoplasmic (GPD1)
2. Eicosapentaenoyl-CoA + Glycerol 3-phosphate => Coenzyme A + LysoPA(20:5(5Z,8Z,11Z,14Z,17Z)/0:0); catalyst: Glycerol-3-phosphate acyltransferase (GPAM)

Proteins:
Glycerol-3-phosphate dehydrogenase [NAD(+)], cytoplasmic (GPD1, P21695); 1-Acyl-sn-glycerol-3-phosphate acyltransferase epsilon (AGPAT5, Q9NUQ2); Phosphatidate cytidylyltransferase 2 (CDS2, O95674); CDP-diacylglycerol--glycerol-3-phosphate 3-phosphatidyltransferase, mitochondrial (PGS1, Q32NB8); Phosphatidylglycerophosphatase and protein-tyrosine phosphatase 1 (PTPMT1, Q8WUK0); Cardiolipin synthase (CRLS1, Q9UJA2); Glycerol-3-phosphate acyltransferase

Genes in the diagram:
GPAM

Metabolites:
CDP-DG(16:1(9Z)/16:0); Coenzyme A; Cytidine monophosphate; Cytidine triphosphate; Dihydroxyacetone phosphate; Eicosapentaenoyl-CoA; Eicosatrienoyl-CoA; Glycerol 3-phosphate; Hydrogen Ion; LysoPA(20:5(5Z,8Z,11Z,14Z,17Z)/0:0); NAD; NADH; PG(16:0/16:0); Phosphate; Pyrophosphate; Water

References:
PMID 16678169, PMID 21173190, PMID 22409430, PMID 18238778, PMID 16460752, PMID 24549054, PMID 7772607, PMID 14702039, PMID 17974005